Path2Models BMID000000141268: Fatty acid biosynthesis
Organism: Methanosphaera stadtmanae (strain ATCC 43021 / DSM 3091 / JCM 11832 / MCB-3)
1 reaction and 4 genes.
The model assigns no subsystems; reactions are grouped by the KEGG pathway of their KEGG reaction, so a group may be only a fragment of its pathway. Arrows are two-way because the pipeline did not curate directions.

1. Palmitate:CoA ligase (AMP-forming) (MNXR2003_i), EC 6.2.1.12, 6.2.1.3
   diphosphate(3-) + AMP + palmitoyl-CoA <=> palmitate + CoA + ATP  (intracellular)
   Genes: MSP_RS02255 [Msp_0447] or MetaCyc_GJEZ_266_MONOMER or MetaCyc_GJEZ_447_MONOMER or MetaCyc_GJEZ_919_MONOMER

Genes: MSP_RS02255, MetaCyc_GJEZ_266_MONOMER, MetaCyc_GJEZ_447_MONOMER, MetaCyc_GJEZ_919_MONOMER